# Cardiolipin Biosynthesis CL(22:6(4Z,7Z,10Z,13Z,16Z,19Z)/18:1(9Z)/22:6(4Z,7Z,10Z,13Z,16Z,19Z)/22:5(4Z,7Z,10Z,13Z,16Z)) (SMP0080390, PW081406)

Organism: Bos taurus
Category: Metabolic

## Description
Cardiolipin (CL) is an important component of the inner mitochondrial membrane where it constitutes about 20% of the total lipid composition. It is essential for the optimal function of numerous enzymes that are involved in mitochondrial energy metabolism. (Wikipedia) Cardiolipin biosynthesis occurs mainly in the mitochondria, but there also exists an alternative synthesis route for CDP-diacylglycerol that takes place in the endoplasmic reticulum. This second route may supplement this pathway. All membrane-localized enzymes are coloured dark green in the image. First, dihydroxyacetone phosphate (or glycerone phosphate) from glycolysis is used by the cytosolic enzyme glycerol-3-phosphate dehydrogenase [NAD(+)] to synthesize sn-glycerol 3-phosphate. Second, the mitochondrial outer membrane enzyme glycerol-3-phosphate acyltransferase esterifies an acyl-group to the sn-1 position of sn-glycerol 3-phosphate to form 1-acyl-sn-glycerol 3-phosphate (lysophosphatidic acid or LPA). Third, the enzyme 1-acyl-sn-glycerol-3-phosphate acyltransferase converts LPA into phosphatidic acid (PA or 1,2-diacyl-sn-glycerol 3-phosphate) by esterifying an acyl-group to the sn-2 position of the glycerol backbone. PA is then transferred to the inner mitochondrial membrane to continue cardiolipin synthesis. Fourth, magnesium-dependent phosphatidate cytidylyltransferase catalyzes the conversion of PA into CDP-diacylglycerol. Fifth, CDP-diacylglycerol--glycerol-3-phosphate 3-phosphatidyltransferase synthesizes phosphatidylglycerophosphate (PGP). Sixth, phosphatidylglycerophosphatase and protein-tyrosine phosphatase dephosphorylates PGP to form phosphatidylglycerol (PG). Last, cardiolipin synthase catalyzes the synthesis of cardiolipin by transferring a phosphatidyl group from a second CDP-diacylglycerol to PG. It requires a divalent metal cation cofactor.

## Reactions
1. NADH + Dihydroxyacetone phosphate + Hydrogen Ion => NAD + Glycerol 3-phosphate; enzyme: Glycerol-3-phosphate dehydrogenase [NAD(+)], cytoplasmic (GPD1)
2. Docosahexaenoyl-CoA + Glycerol 3-phosphate => Coenzyme A + LPA(22:6(4Z,7Z,10Z,13Z,16Z,19Z)/0:0); enzyme: Dihydroxyacetone phosphate acyltransferase (GNPAT)
3. Oleoyl-CoA + LPA(22:6(4Z,7Z,10Z,13Z,16Z,19Z)/0:0) => Coenzyme A + PA(22:6(4Z,7Z,10Z,13Z,16Z,19Z)/18:1(9Z)); enzyme: 1-acyl-sn-glycerol-3-phosphate acyltransferase delta (AGPAT4)
4. Transport: PA(22:6(4Z,7Z,10Z,13Z,16Z,19Z)/18:1(9Z)) [Mitochondrial Outer Membrane] => PA(22:6(4Z,7Z,10Z,13Z,16Z,19Z)/18:1(9Z)) [Mitochondrial Inner Membrane]
5. Cytidine triphosphate + PA(22:6(4Z,7Z,10Z,13Z,16Z,19Z)/18:1(9Z)) => CDP-DG(22:6(4Z,7Z,10Z,13Z,16Z,19Z)/18:1(9Z)) + Pyrophosphate; enzyme: Phosphatidate cytidylyltransferase 2 (CDS2); EC 2.7.7.41
6. CDP-DG(22:6(4Z,7Z,10Z,13Z,16Z,19Z)/18:1(9Z)) + Glycerol 3-phosphate => Cytidine monophosphate + PGP(22:6(4Z,7Z,10Z,13Z,16Z,19Z)/18:1(9Z)); enzyme: CDP-diacylglycerol--glycerol-3-phosphate 3-phosphatidyltransferase, mitochondrial (PGS1); EC 2.7.8.5
7. Water + PGP(22:6(4Z,7Z,10Z,13Z,16Z,19Z)/18:1(9Z)) => PG(22:6(4Z,7Z,10Z,13Z,16Z,19Z)/18:1(9Z)) + Phosphate; enzyme: Protein tyrosine phosphatase, mitochondrial 1 (PTPMT1)
8. PG(22:6(4Z,7Z,10Z,13Z,16Z,19Z)/18:1(9Z)) + CDP-DG(22:6(4Z,7Z,10Z,13Z,16Z,19Z)/22:5(4Z,7Z,10Z,13Z,16Z)) => Cytidine monophosphate + CL(22:6(4Z,7Z,10Z,13Z,16Z,19Z)/18:1(9Z)/22:6(4Z,7Z,10Z,13Z,16Z,19Z)/22:5(4Z,7Z,10Z,13Z,16Z)); enzyme: CRLS1 protein (CRLS1)

## Linked pathways
Glycolysis via Dihydroxyacetone phosphate

## Proteins
Glycerol-3-phosphate dehydrogenase [NAD(+)], cytoplasmic (GPD1, Q5EA88); Phosphatidate cytidylyltransferase 2 (CDS2, A0JNC1); Dihydroxyacetone phosphate acyltransferase (GNPAT, A4IF87); CDP-diacylglycerol--glycerol-3-phosphate 3-phosphatidyltransferase, mitochondrial (PGS1, Q2KJ28); CRLS1 protein (CRLS1, A5PJS7); Protein tyrosine phosphatase, mitochondrial 1 (PTPMT1, Q2NKZ7); 1-acyl-sn-glycerol-3-phosphate acyltransferase delta (AGPAT4, Q5E9R2)

## Metabolites
CDP-DG(22:6(4Z,7Z,10Z,13Z,16Z,19Z)/18:1(9Z)); CDP-DG(22:6(4Z,7Z,10Z,13Z,16Z,19Z)/22:5(4Z,7Z,10Z,13Z,16Z)); CL(22:6(4Z,7Z,10Z,13Z,16Z,19Z)/18:1(9Z)/22:6(4Z,7Z,10Z,13Z,16Z,19Z)/22:5(4Z,7Z,10Z,13Z,16Z)); Coenzyme A; Cytidine monophosphate; Cytidine triphosphate; Dihydroxyacetone phosphate; Docosahexaenoyl-CoA; Glycerol 3-phosphate; Hydrogen Ion; LPA(22:6(4Z,7Z,10Z,13Z,16Z,19Z)/0:0); NAD; NADH; Oleoyl-CoA; PA(22:6(4Z,7Z,10Z,13Z,16Z,19Z)/18:1(9Z)); PG(22:6(4Z,7Z,10Z,13Z,16Z,19Z)/18:1(9Z)); PGP(22:6(4Z,7Z,10Z,13Z,16Z,19Z)/18:1(9Z)); Phosphate; Pyrophosphate; Water